Inorganic Ion Transport and Metabolism in an organism or community that the file does not name
Subsystem of GCF_964243965.1 (pascalaldo/bigg_models_data), a genome-scale metabolic model of an organism or community that the file does not name. It holds 23 reactions and 18 genes.
The model file names no subsystems; reactions are grouped by the subsystem or pathway that their identifiers have in BiGG, VMH, KEGG or MetaCyc, so a group may be only a fragment of its pathway.

1. Calcium / sodium antiporter (1:1) (CAt6pp)
   Calcium [cytosol] + Sodium [periplasm] ⇌ Calcium [periplasm] + Sodium [cytosol]
   Genes: CLOINNGCF_964243965_19235

2. Cadmium (+2) transport in via permease (no H+) (CD2tpp)
   Cadmium [periplasm] → Cadmium [cytosol]
   Genes: CLOINNGCF_964243965_07930

3. Iron (II) transport via ABC system (periplasm) (FE2abcpp)
   ATP [cytosol] + Fe2+ [periplasm] + H2O [cytosol] → ADP [cytosol] + Fe2+ [cytosol] + H+ [cytosol] + Phosphate [cytosol]
   Genes: CLOINNGCF_964243965_06095 or CLOINNGCF_964243965_18160

4. Iron (+2) transport in via permease (no H+) (FE2tpp)
   Fe2+ [periplasm] → Fe2+ [cytosol]
   Genes: CLOINNGCF_964243965_07930

5. Ferroxidase (FEROpp), EC 1.16.3.1
   4 Fe2+ + 4 H+ + O2 → 4 Iron (Fe3+) + 2 H2O  (periplasm)

6. Iron (III) transport via ABC system (periplasm to cytoplasm) (FE3abcpp), EC 3.6.3.30
   ATP [cytosol] + Iron (Fe3+) [periplasm] + H2O [cytosol] → ADP [cytosol] + Iron (Fe3+) [cytosol] + H+ [cytosol] + Phosphate [cytosol]
   Genes: CLOINNGCF_964243965_08160

7. Hydrogen sulfide oxidation (H2SO)
   Hydrogen sulfide + 2 O2 → 2 H+ + Sulfate  (cytosol)
   Genes: none (spontaneous)

8. Potassium ABC transporter (periplasm) (Kabcpp), EC 3.6.3.10, 3.6.3.12
   ATP [cytosol] + H2O [cytosol] + Potassium [periplasm] → ADP [cytosol] + H+ [cytosol] + Potassium [cytosol] + Phosphate [cytosol]
   Genes: CLOINNGCF_964243965_08900 or CLOINNGCF_964243965_08950 or (CLOINNGCF_964243965_08950 and CLOINNGCF_964243965_08955)

9. Magnesium (Mg+2) ABC transporter (ubtake, periplasm) (MG2uabcpp), EC 3.6.3.2
   ATP [cytosol] + H2O [cytosol] + Magnesium [periplasm] → ADP [cytosol] + H+ [cytosol] + Magnesium [cytosol] + Phosphate [cytosol]
   Genes: CLOINNGCF_964243965_08605

10. Manganese transport in via permease (no H+) (MN2tpp)
   Manganese [periplasm] → Manganese [cytosol]
   Genes: CLOINNGCF_964243965_07930

11. Manganese Mn2 transport via ABC system periplasm (MNabc_1), EC 3.6.3.35
   ATP [cytosol] + H2O [cytosol] + Manganese [periplasm] → ADP [cytosol] + H+ [cytosol] + Manganese [cytosol] + Phosphate [cytosol]
   Genes: CLOINNGCF_964243965_10540

12. Ammonia reversible transport (periplasm) (NH4tpp)
   Ammonium [periplasm] ⇌ Ammonium [cytosol]
   Genes: none (spontaneous)

13. O2 transport via diffusion (periplasm) (O2tpp)
   O2 [periplasm] ⇌ O2 [cytosol]
   Genes: none (spontaneous)

14. Selenatenate transport via ABC system (periplasm) (SELabcpp)
   ATP [cytosol] + H2O [cytosol] + Selenate [periplasm] → ADP [cytosol] + H+ [cytosol] + Phosphate [cytosol] + Selenate [cytosol]
   Genes: CLOINNGCF_964243965_09695 or CLOINNGCF_964243965_17820 or CLOINNGCF_964243965_17870

15. Selenate reductase (SELR)
   Menaquinol 8 + Selenate → H2O + Menaquinone 8 + Selenite  (cytosol)
   Genes: CLOINNGCF_964243965_16075

16. Selenate transport via proton symport (periplasm) (SELtpp)
   2 H+ [periplasm] + Selenate [periplasm] → 2 H+ [cytosol] + Selenate [cytosol]
   Genes: CLOINNGCF_964243965_17870

17. Cobalt (Co+2) ABC transporter (periplasm) (COBALT2abcpp)
   ATP [cytosol] + Co2+ [cytosol] + H2O [cytosol] → ADP [cytosol] + Co2+ [periplasm] + H+ [cytosol] + Phosphate [cytosol]
   Genes: CLOINNGCF_964243965_11065

18. Cobalt transport in via permease (no H+) (COBALT2tpp)
   Co2+ [periplasm] → Co2+ [cytosol]
   Genes: CLOINNGCF_964243965_07930

19. Cobalt II transport via ABC system periplasm I (Cobalt2abcppI)
   ATP [cytosol] + Co2+ [periplasm] + H2O [cytosol] → ADP [cytosol] + Co2+ [cytosol] + H+ [cytosol] + Phosphate [cytosol]
   Genes: CLOINNGCF_964243965_11065

20. Zinc (Zn+2) ABC transporter, efflux (periplasm) (ZN2abcpp), EC 3.6.3.5
   ATP [cytosol] + H2O [cytosol] + Zinc [cytosol] → ADP [cytosol] + H+ [cytosol] + Phosphate [cytosol] + Zinc [periplasm]
   Genes: CLOINNGCF_964243965_07095

21. Zinc transport in via permease (no H+) (ZN2tpp)
   Zinc [periplasm] → Zinc [cytosol]
   Genes: CLOINNGCF_964243965_07930

22. Zinc (Zn+2) transport via ABC system (periplasm) (ZNabcpp), EC 3.6.3.5
   ATP [cytosol] + H2O [cytosol] + Zinc [periplasm] → ADP [cytosol] + H+ [cytosol] + Phosphate [cytosol] + Zinc [cytosol]
   Genes: CLOINNGCF_964243965_03465 or CLOINNGCF_964243965_07795 or CLOINNGCF_964243965_10540

Boundary reactions, extracellular space, both ways: Selenite.